AGORA2 Escherichia coli PA48: Purine synthesis
Organism: Escherichia coli PA48
13 reactions and 11 genes.

reaction | equation | compartment | EC | gene rule | PMID
ADSL1r: adenylsuccinate lyase | N6-(1,2-Dicarboxyethyl)-AMP <=> AMP + Fumarate | cytosol | 4.3.2.2 | BC52_RS17750 | -
ADSL2r: adenylosuccinate lyase | (S)-2-[5-Amino-1-(5-phospho-D-ribosyl)imidazole-4-carboxamido]succinate <=> 5-Amino-1-(5-Phospho-D-ribosyl)imidazole-4-carboxamide + Fumarate | cytosol | 4.3.2.2 | BC52_RS17750 | -
AICART: Phosphoribosylaminoimidazolecarboxamide Formyltransferase | 10-Formyltetrahydrofolate + 5-Amino-1-(5-Phospho-D-ribosyl)imidazole-4-carboxamide <=> 5-Formamido-1-(5-phospho-D-ribosyl)imidazole-4-carboxamide + 5,6,7,8-Tetrahydrofolate | cytosol | 2.1.2.3 | 1005513.3.4466_12.peg | -
IMPC: IMP Cyclohydrolase | H2O + IMP <=> 5-Formamido-1-(5-phospho-D-ribosyl)imidazole-4-carboxamide | cytosol | 2.1.2.3, 3.5.4.10 | 1005513.3.4466_12.peg | -
GLUPRT: Glutamine Phosphoribosyldiphosphate Amidotransferase | L-glutamine + H2O + 5-Phospho-alpha-D-ribose 1-diphosphate => L-glutamate + Diphosphate + 5-Phospho-beta-D-ribosylamine | cytosol | 2.4.2.14 | 1005513.3.2705.peg | -
PRAGS: phosphoribosylglycinamide synthetase | ATP + Glycine + 5-Phospho-beta-D-ribosylamine => ADP + N1-(5-Phospho-D-ribosyl)glycinamide + H+ + phosphate | cytosol | 6.3.4.13 | 1005513.3.4465.peg | -
GARFTi: phosphoribosylglycinamide formyltransferase, irreversible | 10-Formyltetrahydrofolate + N1-(5-Phospho-D-ribosyl)glycinamide => N2-Formyl-N1-(5-phospho-D-ribosyl)glycinamide + H+ + 5,6,7,8-Tetrahydrofolate | cytosol | 2.1.2.2 | 1005513.3.2947_3.peg | -
PRFGS: Phosphoribosylformylglycinamidine Synthase | ATP + N2-Formyl-N1-(5-phospho-D-ribosyl)glycinamide + L-glutamine + H2O => ADP + 2-(Formamido)-N1-(5-phospho-D-ribosyl)acetamidine + L-glutamate + H+ + phosphate | cytosol | 6.3.5.3 | 1005513.3.3011_5_6.peg or 1005513.3.3011_5_6.peg | -
PRAIS: phosphoribosylaminoimidazole synthase | ATP + 2-(Formamido)-N1-(5-phospho-D-ribosyl)acetamidine => ADP + 5-amino-1-(5-phospho-D-ribosyl)imidazole + 2 H+ + phosphate | cytosol | 6.3.3.1 | 1005513.3.2946_8.peg | -
AIRC4: Phosphoribosylaminoimidazole carboxylase | 5-amino-1-(5-phospho-D-ribosyl)imidazole + ATP + Bicarbonate => 5-amino-1-(5-phospho-D-ribosyl)imidazole-4-carboxylate + ADP + H+ + phosphate | cytosol | 4.1.1.21 | 1005513.3.528_9.peg | -
PRASCSi: phosphoribosylaminoimidazolesuccinocarboxamide synthase | 5-amino-1-(5-phospho-D-ribosyl)imidazole-4-carboxylate + L-aspartate + ATP => (S)-2-[5-Amino-1-(5-phospho-D-ribosyl)imidazole-4-carboxamido]succinate + ADP + H+ + phosphate | cytosol | 6.3.2.6 | 1005513.3.2922_10.peg | -
GART: GAR transformylase-T | ATP + Formate + N1-(5-Phospho-D-ribosyl)glycinamide => ADP + N2-Formyl-N1-(5-phospho-D-ribosyl)glycinamide + H+ + phosphate | cytosol | 2.1.2.- | BC52_RS14190 | -
INSK: Insosine Kinase | ATP + Inosine => ADP + H+ + IMP | cytosol | 2.7.1.73 | BC52_RS21575 | -

Genes: BC52_RS17750, 1005513.3.4466_12.peg, 1005513.3.528_9.peg, 1005513.3.2947_3.peg, BC52_RS14190, 1005513.3.2705.peg, BC52_RS21575, 1005513.3.4465.peg, 1005513.3.2946_8.peg, 1005513.3.2922_10.peg, 1005513.3.3011_5_6.peg